One subsystem of KBase model GCF_000214435.1, a genome-scale metabolic model of Desulfotomaculum nigrificans CO-1-SRB: 5 reactions and 4 genes.
The model file names no subsystems; reactions are grouped by the subsystem or pathway that their identifiers have in BiGG, VMH, KEGG or MetaCyc, so a group may be only a fragment of its pathway.

- 2 Cytochrome c3+ + L-Lactate <=> Pyruvate + 2 H+ + 2 Cytochrome c2+ in the cytosol. (S)-Lactate:ferricytochrome-c 2-oxidoreductase (EC 1.1.2.3), encoded by DESCA_RS02855. KEGG R00196.
- ATP + Phosphate + Pyruvate <=> PPi + AMP + Phosphoenolpyruvate + 2 H+ in the cytosol. ATP:pyruvate,phosphate phosphotransferase (EC 2.7.9.1), encoded by DESCA_RS09585. KEGG R00206.
- H2O + CO2 + Phosphoenolpyruvate => Phosphate + Oxaloacetate + H+ in the cytosol. phosphate:oxaloacetate carboxy-lyase (adding phosphate;phosphoenolpyruvate-forming) (EC 4.1.1.31), no gene assigned. KEGG R00345.
- H2O + (R)-S-Lactoylglutathione => GSH + H+ + D-Lactate in the cytosol. (R)-S-Lactoylglutathione hydrolase (EC 3.1.2.6), encoded by DESCA_RS11615. KEGG R01736.
- (R)-S-Lactoylglutathione <=> GSH + 2-Oxopropanal in the cytosol. (R)-S-Lactoylglutathione methylglyoxal-lyase (isomerizing) (EC 4.4.1.5), encoded by DESCA_RS04115. KEGG R02530.

Genes: DESCA_RS02855, DESCA_RS09585, DESCA_RS11615, DESCA_RS04115

Subsystem: Pyruvate metabolism